Aminobenzoate degradation in Synechococcus sp. PCC 7502
Subsystem of Path2Models BMID000000142420, a genome-scale metabolic model of Synechococcus sp. PCC 7502. It holds 1 reaction and 1 gene.
The model assigns no subsystems; reactions are grouped by the KEGG pathway of their KEGG reaction, so a group may be only a fragment of its pathway. Arrows are two-way because the pipeline did not curate directions.

1. 4-Nitrophenyl phosphate phosphohydrolase (MNXR6332_i), EC 3.1.3.1, 3.1.3.2, 3.1.3.41
   H2O + 4-nitrophenyl phosphate <=> H(+) + 4-nitrophenolate + phosphate  (intracellular)
   Genes: Syn7502_01799
   KEGG R03024